glycogen degradation II in an organism or community that the file does not name
Subsystem of GCA_001077535.2 (dienerlab/2026_strain_course), a genome-scale metabolic model of an organism or community that the file does not name. It holds 45 reactions and 4 genes.

1. ATP:D-glucose 6-phosphotransferase (rxn00216_c0), EC 2.7.1.1, 2.7.1.2
   D-Glucose + ATP => H+ + ADP + D-glucose-6-phosphate  (cytosol)
   KEGG R00299; MetaNetX MNXR100612

2. alpha-D-Glucose 1-phosphate 1,6-phosphomutase (rxn00704_c0), EC 5.4.2.2
   Glucose-1-phosphate <=> D-glucose-6-phosphate  (cytosol)
   Genes: CP011968_1_1515 or CP011968_1_2741
   KEGG R08639; MetaNetX MNXR102548

3. ITP:D-glucose 6-phosphotransferase (rxn00518_c0), EC 2.7.1.1, 2.7.1.2
   D-Glucose + ITP => H+ + D-glucose-6-phosphate + IDP  (cytosol)
   KEGG R00725; MetaNetX MNXR105324

4. ATP:D-fructose 6-phosphotransferase (rxn00547_c0), EC 2.7.1.1, 2.7.1.2
   ATP + D-Fructose => H+ + ADP + D-fructose-6-phosphate  (cytosol)
   KEGG R00760; MetaNetX MNXR106668

5. ITP:D-fructose 6-phosphotransferase (rxn00635_c0), EC 2.7.1.1, 2.7.1.2
   D-Fructose + ITP => H+ + IDP + D-fructose-6-phosphate  (cytosol)
   KEGG R00876; MetaNetX MNXR106729

6. D-Ribose 1,5-phosphomutase (rxn00778_c0), EC 5.4.2.7
   Ribose 1-phosphate <=> ribose-5-phosphate  (cytosol)
   Genes: CP011968_1_1170 or CP011968_1_1515 or CP011968_1_2741
   MetaNetX MNXR106810

7. dATP:D-glucose 6-phosphotransferase (rxn00841_c0), EC 2.7.1.1, 2.7.1.2
   D-Glucose + dATP => H+ + D-glucose-6-phosphate + dADP  (cytosol)
   KEGG R01139; MetaNetX MNXR105325

8. dATP:D-fructose 6-phosphotransferase (rxn00842_c0), EC 2.7.1.1, 2.7.1.2
   D-Fructose + dATP => H+ + D-fructose-6-phosphate + dADP  (cytosol)
   KEGG R01140; MetaNetX MNXR106836

9. ATP:D-mannose 6-phosphotransferase (rxn00975_c0), EC 2.7.1.1, 2.7.1.2
   ATP + D-Mannose => H+ + ADP + D-mannose-6-phosphate  (cytosol)
   KEGG R01326; MetaNetX MNXR95795

10. ITP:D-mannose 6-phosphotransferase (rxn00976_c0), EC 2.7.1.1, 2.7.1.2
   ITP + D-Mannose => H+ + IDP + D-mannose-6-phosphate  (cytosol)
   KEGG R01327; MetaNetX MNXR105328

11. dATP:D-mannose 6-phosphotransferase (rxn00978_c0), EC 2.7.1.1, 2.7.1.2
   dATP + D-Mannose => H+ + D-mannose-6-phosphate + dADP  (cytosol)
   KEGG R01330; MetaNetX MNXR105329

12. ATP:beta-D-glucose 6-phosphotransferase (rxn01169_c0), EC 2.7.1.1, 2.7.1.2
   beta-D-Glucose + ATP => H+ + ADP + beta-D-Glucose 6-phosphate  (cytosol)
   KEGG R01600; MetaNetX MNXR107081

13. alpha-D-glucose 1,6-phosphomutase (rxn12204_c0), EC 5.4.2.2
   Glucose-1-phosphate <=> beta-D-Glucose 6-phosphate  (cytosol)
   Genes: CP011968_1_1515 or CP011968_1_2741

14. ATP:D-glucosamine 6-phosphotransferase (rxn01439_c0), EC 2.7.1.1, 2.7.1.2
   ATP + GLUM => H+ + ADP + D-Glucosamine phosphate  (cytosol)
   KEGG R01961; MetaNetX MNXR100613

15. ITP:D-glucosamine 6-phosphotransferase (rxn01442_c0), EC 2.7.1.1, 2.7.1.2
   ITP + GLUM => H+ + IDP + D-Glucosamine phosphate  (cytosol)
   KEGG R01964; MetaNetX MNXR105330

16. dATP:D-glucosamine 6-phosphotransferase (rxn01443_c0), EC 2.7.1.1, 2.7.1.2
   dATP + GLUM => H+ + D-Glucosamine phosphate + dADP  (cytosol)
   KEGG R01965; MetaNetX MNXR105331

17. ATP:D-hexose 6-phosphotransferase (rxn02042_c0), EC 2.7.1.1, 2.7.1.2
   ATP + D-Hexose => ADP + D-Hexose 6-phosphate  (cytosol)
   KEGG R02848; MetaNetX MNXR107773

18. ITP:D-hexose 6-phosphotransferase (rxn02043_c0), EC 2.7.1.1, 2.7.1.2
   ITP + D-Hexose => IDP + D-Hexose 6-phosphate  (cytosol)
   KEGG R02849; MetaNetX MNXR107774

19. dATP:D-hexose 6-phosphotransferase (rxn02044_c0), EC 2.7.1.1, 2.7.1.2
   dATP + D-Hexose => dADP + D-Hexose 6-phosphate  (cytosol)
   KEGG R02850; MetaNetX MNXR107775

20. ATP:D-hexose 6-phosphotransferase (rxn02057_c0), EC 2.7.1.1, 2.7.1.2
   ATP + Sorbitol => H+ + ADP + Sorbitol 6-phosphate  (cytosol)
   KEGG R02865; MetaNetX MNXR107786

21. ITP:D-hexose 6-phosphotransferase (rxn02059_c0), EC 2.7.1.1, 2.7.1.2
   ITP + Sorbitol => H+ + IDP + Sorbitol 6-phosphate  (cytosol)
   KEGG R02867; MetaNetX MNXR107788

22. dATP:D-hexose 6-phosphotransferase (rxn02060_c0), EC 2.7.1.1, 2.7.1.2
   Sorbitol + dATP => H+ + dADP + Sorbitol 6-phosphate  (cytosol)
   KEGG R02868; MetaNetX MNXR107789

23. alpha-D-Hexose 1-phosphate 1,6-phosphomutase (rxn02379_c0), EC 5.4.2.2
   alpha-D-Hexose 1-phosphate <=> alpha-D-Hexose 6-phosphate  (cytosol)
   Genes: CP011968_1_1515 or CP011968_1_2741
   KEGG R03319; MetaNetX MNXR108091

24. 1,4-alpha-D-Glucan:orthophosphate alpha-D-glucosyltransferase (rxn06096_c0), EC 2.4.1.1
   Phosphate + Starch => Glucose-1-phosphate + Amylose  (cytosol)
   Genes: CP011968_1_930

25. glycogen phosphorylase (rxn10363_c0), EC 2.4.1.1
   Phosphate + branching glycogen <=> Glucose-1-phosphate + glycogen(n-1)branch  (cytosol)
   Genes: CP011968_1_930

26. ITP:D-glucose 6-phosphotransferase (rxn15058_c0), EC 2.7.1.1, 2.7.1.2
   ITP + ALPHA-D-GLUCOSE => H+ + IDP + 6-O-phosphonato-alpha-D-glucopyranose  (cytosol)

27. ITP:D-glucose 6-phosphotransferase (rxn15059_c0), EC 2.7.1.1, 2.7.1.2
   beta-D-Glucose + ITP => H+ + IDP + beta-D-Glucose 6-phosphate  (cytosol)

28. ATP:D-fructose 6-phosphotransferase (rxn15081_c0), EC 2.7.1.1, 2.7.1.2
   ATP + D-Fructose => H+ + ADP + 6-O-phosphonato-beta-D-fructofuranose  (cytosol)

29. ITP:D-fructose 6-phosphotransferase (rxn15084_c0), EC 2.7.1.1, 2.7.1.2
   D-Fructose + ITP => H+ + IDP + 6-O-phosphonato-beta-D-fructofuranose  (cytosol)

30. D-Ribose 1,5-phosphomutase (rxn15115_c0), EC 5.4.2.7
   Ribose 1-phosphate <=> alpha-D-Ribose 5-phosphate  (cytosol)
   Genes: CP011968_1_1170 or CP011968_1_1515 or CP011968_1_2741

31. dATP:D-glucose 6-phosphotransferase (rxn15148_c0), EC 2.7.1.1, 2.7.1.2
   dATP + ALPHA-D-GLUCOSE => H+ + dADP + 6-O-phosphonato-alpha-D-glucopyranose  (cytosol)

32. dATP:D-glucose 6-phosphotransferase (rxn15149_c0), EC 2.7.1.1, 2.7.1.2
   beta-D-Glucose + dATP => H+ + dADP + beta-D-Glucose 6-phosphate  (cytosol)

33. dATP:D-fructose 6-phosphotransferase (rxn15150_c0), EC 2.7.1.1, 2.7.1.2
   D-Fructose + dATP => H+ + dADP + 6-O-phosphonato-beta-D-fructofuranose  (cytosol)

34. ATP:D-mannose 6-phosphotransferase (rxn15173_c0), EC 2.7.1.1, 2.7.1.2
   ATP + ALPHA-D-MANNOSE => H+ + ADP + D-mannose-6-phosphate  (cytosol)

35. ATP:D-mannose 6-phosphotransferase (rxn15174_c0), EC 2.7.1.1, 2.7.1.2
   ATP + beta-D-Mannose => H+ + ADP + D-mannose-6-phosphate  (cytosol)

36. ITP:D-mannose 6-phosphotransferase (rxn15175_c0), EC 2.7.1.1, 2.7.1.2
   ITP + ALPHA-D-MANNOSE => H+ + IDP + D-mannose-6-phosphate  (cytosol)

37. ITP:D-mannose 6-phosphotransferase (rxn15176_c0), EC 2.7.1.1, 2.7.1.2
   ITP + beta-D-Mannose => H+ + IDP + D-mannose-6-phosphate  (cytosol)

38. dATP:D-mannose 6-phosphotransferase (rxn15180_c0), EC 2.7.1.1, 2.7.1.2
   dATP + ALPHA-D-MANNOSE => H+ + D-mannose-6-phosphate + dADP  (cytosol)

39. dATP:D-mannose 6-phosphotransferase (rxn15181_c0), EC 2.7.1.1, 2.7.1.2
   dATP + beta-D-Mannose => H+ + D-mannose-6-phosphate + dADP  (cytosol)

40. ATP:alpha-D-glucose 6-phosphotransferase (rxn15249_c0), EC 2.7.1.1, 2.7.1.2
   ATP + ALPHA-D-GLUCOSE => H+ + ADP + 6-O-phosphonato-alpha-D-glucopyranose  (cytosol)

41. ATP:D-glucosamine 6-phosphotransferase (rxn15284_c0), EC 2.7.1.1, 2.7.1.2
   ATP + beta-D-Glucosamine => H+ + ADP + D-Glucosamine phosphate  (cytosol)

42. ITP:D-glucosamine 6-phosphotransferase (rxn15287_c0), EC 2.7.1.1, 2.7.1.2
   ITP + beta-D-Glucosamine => H+ + IDP + D-Glucosamine phosphate  (cytosol)

43. dATP:D-glucosamine 6-phosphotransferase (rxn15288_c0), EC 2.7.1.1, 2.7.1.2
   dATP + beta-D-Glucosamine => H+ + D-Glucosamine phosphate + dADP  (cytosol)

44. ATP:D-fructose 6-phosphotransferase (rxn15435_c0), EC 2.7.1.1, 2.7.1.2
   ATP + FRUCTOSE => H+ + ADP + 6-O-phosphonato-beta-D-fructofuranose  (cytosol)

45. R06185 (rxn15594_c0), EC 2.4.1.1
   Phosphate + Dextrin => Glucose-1-phosphate + Amylose  (cytosol)
   Genes: CP011968_1_930